AGORA 1.03 Proteus mirabilis ATCC 29906: Methionine and cysteine metabolism
Organism: Proteus mirabilis ATCC 29906
24 reactions and 26 genes.

- 5 Methyltetrahydropteroyltri L glutamate + S-Adenosyl-L-homocysteine + H+ <=> S-Adenosyl-L-methionine + Tetrahydropteroyltri L glutamate in the cytosol. Methyltransferase, encoded by g.2021.peg.1234.
- S-Adenosyl-L-homocysteine + H2O <=> Adenosine + L-homocysteine in the cytosol. Adenosylhomocysteinase, encoded by g.2021.peg.1989.
- O-Acetyl-L-homoserine + Reduced thioredoxin + thiosulfate(2-) <=> acetate + H+ + L-homocysteine + Sulfite + Oxidized thioredoxin in the cytosol. O-Acetyl-L-homoserine acetate-lyase, encoded by 525369.4.peg.2565.
- O-Acetyl-L-serine + Reduced thioredoxin + thiosulfate(2-) <=> acetate + L-cysteine + H+ + Sulfite + Oxidized thioredoxin in the cytosol. cysteine synthase (Thiosulfate), encoded by 525369.4.peg.755 or 525369.4.peg.759.
- L-cysteine + H2O => Hydrogen sulfide + Ammonium + pyruvate in the cytosol. Cysteine Desulfhydrase (EC 4.4.1.1, 4.4.1.28, 4.4.1.8), encoded by g.2021.peg.1472 or g.2021.peg.299.
- O-Acetyl-L-homoserine + Hydrogen sulfide => acetate + H+ + L-homocysteine in the cytosol. O-acetylhomoserine (thiol)-lyase (EC 2.5.1.49), encoded by 525369.4.peg.2565.
- L-homocysteine + L-serine => L-cystathionine + H2O in the cytosol. Cystathionine Beta-Synthase (EC 4.2.1.22), encoded by 525369.4.peg.1782.
- L-cystathionine + H2O => L-homocysteine + Ammonium + pyruvate in the cytosol. cystathionine b-lyase (EC 4.4.1.8), encoded by 525369.4.peg.1398 or 525369.4.peg.1978.
- 5-Methyltetrahydrofolate + L-homocysteine => H+ + L-methionine + 5,6,7,8-Tetrahydrofolate in the cytosol. Methionine Synthase (EC 2.1.1.13), encoded by 525369.4.peg.2598.
- ATP + H2O + L-methionine => S-Adenosyl-L-methionine + phosphate + Diphosphate in the cytosol. Methionine Adenosyltransferase (EC 2.5.1.6), encoded by g.2021.peg.3219.
- 5 Methyltetrahydropteroyltri L glutamate + L-homocysteine => L-methionine + Tetrahydropteroyltri L glutamate in the cytosol. 5 methyltetrahydropteroyltriglutamate homocysteine S methyltransferase, encoded by 525369.4.peg.2748.
- L-cysteine + O-Succinyl-L-homoserine <=> L-cystathionine + H+ + Succinate in the cytosol. O-succinylhomoserine lyase reversible, encoded by 525369.4.peg.2981.
- H2O + O-Succinyl-L-homoserine <=> 2-Oxobutanoate + H+ + Ammonium + Succinate in the cytosol. O-succinylhomoserine lyase (elimination), reversible (EC 2.5.1.48, 4.2.99.9, 4.3.1), encoded by g.2021.peg.2637.
- O-Acetyl-L-serine + Hydrogen sulfide => acetate + L-cysteine + H+ in the cytosol. cysteine synthase (EC 2.5.1.47, 2.5.1.65), encoded by 525369.4.peg.755 or 525369.4.peg.759.
- O-Acetyl-L-homoserine + L-cysteine => acetate + L-cystathionine + H+ in the cytosol. O-Acetyl-L-homoserine succinate-lyase (adding cysteine) (EC 2.5.1.48), encoded by 525369.4.peg.2981.
- Hydrogen sulfide + O-Succinyl-L-homoserine => H+ + L-homocysteine + Succinate in the cytosol. O-succinylhomoserine lyase (H2S), irreversible (EC 2.5.1.-, 2.5.1.48), encoded by 525369.4.peg.2981.
- 3 H2O + Hydrogen sulfide + 3 NADP+ <=> 5 H+ + 3 NADPH + Sulfite in the cytosol. sulfite reductase (NADPH2) (EC 1.8.1.2), encoded by (g.2021.peg.166) and (g.2021.peg.59).
- S-Adenosyl-L-homocysteine + H2O <=> Adenine + S-Ribosyl-L-homocysteine in the cytosol. S-adenosylhomocysteine nucleosidase reversible (EC 3.2.2.9), encoded by (g.2021.peg.589) and (g.2021.peg.589).
- S-Ribosyl-L-homocysteine => 4,5-dihydroxy-2,3-pentanedione + L-homocysteine in the cytosol. S-ribosylhomocysteine cleavage enzyme (EC 4.4.1.21), encoded by g.2021.peg.730.
- L-homoserine + Succinyl-CoA => CoA + O-Succinyl-L-homoserine in the cytosol. homoserine O-succinyltransferase (EC 2.3.1.46), encoded by 525369.4.peg.2606.
- hydrogen cyanide + 3-mercaptopyruvate => H+ + pyruvate + thiocyanate in the cytosol. 3-Mercaptopyruvate Sulfurtransferase (EC 2.8.1.2), encoded by g.2021.peg.412.
- Phosphoadenosine phosphosulfate + Reduced thioredoxin => 2 H+ + adenosine 3,5-bismonophosphate(4-) + Sulfite + Oxidized thioredoxin in the cytosol. RE3009C, encoded by g.2021.peg.833.
- Acetyl-CoA + L-serine => O-Acetyl-L-serine + CoA in the cytosol. Serine acetyltransferase (EC 2.3.1.30), encoded by 525369.4.peg.3020 or 525369.4.peg.3021.
- L-serine => Ammonium + pyruvate in the cytosol. L-Serine Ammonia-Lyase Ec:4.3.1.17, encoded by (g.2021.peg.3192 or g.2021.peg.467) and (g.2021.peg.467 or g.2021.peg.3192).